One subsystem of SRR9206226.asm1 (Gibbons-Lab/2021_microbiome_course_data), a genome-scale metabolic model of an organism or community that the file does not name: 4 reactions and 3 genes.
The model file names no subsystems; reactions are grouped by the subsystem or pathway that their identifiers have in BiGG, VMH, KEGG or MetaCyc, so a group may be only a fragment of its pathway.

1. Anthranilate synthase 2, EC 4.1.3.27
   Chorismate + Ammonium → Anthranilate + H2O + H+ + Pyruvate  (cytosol)
   Genes: k141_14_166 or k141_38_194 or (k141_14_166 and k141_38_194)

2. L-Arogenate hydro-lyase, EC 4.2.1.51, 4.2.1.91
   L-Arogenate → CO2 + H2O + L-Phenylalanine  (cytosol)
   Genes: k141_42_40

3. Quinate dehydrogenase  NADP
   NADP+ + Quinate ⇌ 3-Dehydroquinate + H+ + NADPH  (cytosol)

4. SKDH_1
   3-Dehydroshikimate + H+ + NADH → NAD+ + Shikimate  (cytosol)

Subsystem: Phenylalanine, tyrosine and tryptophan biosynthesis